One subsystem of ecModel (SysBioChalmers/EnzymeConstrained_humanModels), a genome-scale metabolic model of Homo sapiens: 4 reactions and 4 genes.
The model file names no subsystems; reactions are grouped by the subsystem or pathway that their identifiers have in BiGG, VMH, KEGG or MetaCyc, so a group may be only a fragment of its pathway.

reaction | equation | compartment | EC | gene rule | PMID
HMR_5156 | 261 ATP + 3 glycyl-tRNA(gly) + 348 H2O + 3 L-alanyl-tRNA(ala) + L-arginyl-tRNA(arg) + L-asparaginyl-tRNA(asn) + 13 L-aspartyl-tRNA(asp) + L-cysteinyl-tRNA(cys) + 3 L-glutaminyl-tRNA(gln) + 9 L-glutamyl-tRNA(glu) + L-histidyl-tRNA(his) + 8 L-isoleucyl-tRNA(ile) + 10 L-leucyl-tRNA(leu) + 7 L-lysyl-tRNA(lys) + 5 L-methionyl-tRNA(met) + 3 L-phenylalanyl-tRNA(phe) + 5 L-prolyl-tRNA(pro) + 3 L-seryl-tRNA(ser) + L-threonyl-tRNA(thr) + 4 L-tyrosyl-tRNA(tyr) + 6 L-valyl-tRNA(val) -> 261 ADP + mitoApo-[ACP] + 261 Pi + 3 tRNA(ala) + tRNA(arg) + tRNA(asn) + 13 tRNA(asp) + tRNA(cys) + 3 tRNA(gln) + 9 tRNA(glu) + 3 tRNA(gly) + tRNA(his) + 8 tRNA(ile) + 10 tRNA(leu) + 7 tRNA(lys) + 5 tRNA(met) + 3 tRNA(phe) + 5 tRNA(pro) + 3 tRNA(ser) + tRNA(thr) + 4 tRNA(tyr) + 6 tRNA(val) | cytosol | - | MGAT4A or MGAT4B or MGAT4C | -
HMR_5170 | 579 ATP + 13 glycyl-tRNA(gly) + 772 H2O + 10 L-alanyl-tRNA(ala) + 4 L-arginyl-tRNA(arg) + 3 L-asparaginyl-tRNA(asn) + 9 L-aspartyl-tRNA(asp) + 8 L-cysteinyl-tRNA(cys) + 4 L-glutaminyl-tRNA(gln) + 11 L-glutamyl-tRNA(glu) + 3 L-histidyl-tRNA(his) + 12 L-isoleucyl-tRNA(ile) + 28 L-leucyl-tRNA(leu) + 11 L-lysyl-tRNA(lys) + 4 L-methionyl-tRNA(met) + 5 L-phenylalanyl-tRNA(phe) + 19 L-prolyl-tRNA(pro) + 20 L-seryl-tRNA(ser) + 10 L-threonyl-tRNA(thr) + 3 L-tryptophanyl-tRNA(trp) + 4 L-tyrosyl-tRNA(tyr) + 12 L-valyl-tRNA(val) -> 579 ADP + GM2A + 579 Pi + 10 tRNA(ala) + 4 tRNA(arg) + 3 tRNA(asn) + 9 tRNA(asp) + 8 tRNA(cys) + 4 tRNA(gln) + 11 tRNA(glu) + 13 tRNA(gly) + 3 tRNA(his) + 12 tRNA(ile) + 28 tRNA(leu) + 11 tRNA(lys) + 4 tRNA(met) + 5 tRNA(phe) + 19 tRNA(pro) + 20 tRNA(ser) + 10 tRNA(thr) + 3 tRNA(trp) + 4 tRNA(tyr) + 12 tRNA(val) | cytosol | - | - | -
HMR_5171 | 975 ATP + 28 glycyl-tRNA(gly) + 1300 H2O + 38 L-alanyl-tRNA(ala) + 23 L-arginyl-tRNA(arg) + 5 L-asparaginyl-tRNA(asn) + 14 L-aspartyl-tRNA(asp) + 6 L-cysteinyl-tRNA(cys) + 7 L-glutaminyl-tRNA(gln) + 15 L-glutamyl-tRNA(glu) + 10 L-histidyl-tRNA(his) + 6 L-isoleucyl-tRNA(ile) + 37 L-leucyl-tRNA(leu) + 14 L-lysyl-tRNA(lys) + 14 L-methionyl-tRNA(met) + 10 L-phenylalanyl-tRNA(phe) + 26 L-prolyl-tRNA(pro) + 25 L-seryl-tRNA(ser) + 10 L-threonyl-tRNA(thr) + 3 L-tryptophanyl-tRNA(trp) + 14 L-tyrosyl-tRNA(tyr) + 20 L-valyl-tRNA(val) -> 975 ADP + apocytochrome-C + 975 Pi + 38 tRNA(ala) + 23 tRNA(arg) + 5 tRNA(asn) + 14 tRNA(asp) + 6 tRNA(cys) + 7 tRNA(gln) + 15 tRNA(glu) + 28 tRNA(gly) + 10 tRNA(his) + 6 tRNA(ile) + 37 tRNA(leu) + 14 tRNA(lys) + 14 tRNA(met) + 10 tRNA(phe) + 26 tRNA(pro) + 25 tRNA(ser) + 10 tRNA(thr) + 3 tRNA(trp) + 14 tRNA(tyr) + 20 tRNA(val) | cytosol | - | - | -
(No1) | 801 ATP [cytosol] + 11 glycyl-tRNA(gly) [cytosol] + 1068 H2O [cytosol] + 23 L-alanyl-tRNA(ala) [cytosol] + 17 L-arginyl-tRNA(arg) [cytosol] + 5 L-asparaginyl-tRNA(asn) [cytosol] + 16 L-aspartyl-tRNA(asp) [cytosol] + 19 L-glutaminyl-tRNA(gln) [cytosol] + 30 L-glutamyl-tRNA(glu) [cytosol] + 6 L-histidyl-tRNA(his) [cytosol] + 41 L-leucyl-tRNA(leu) [cytosol] + 22 L-lysyl-tRNA(lys) [cytosol] + 4 L-methionyl-tRNA(met) [cytosol] + 8 L-phenylalanyl-tRNA(phe) [cytosol] + 10 L-prolyl-tRNA(pro) [cytosol] + 16 L-seryl-tRNA(ser) [cytosol] + 12 L-threonyl-tRNA(thr) [cytosol] + 5 L-tryptophanyl-tRNA(trp) [cytosol] + 7 L-tyrosyl-tRNA(tyr) [cytosol] + 15 L-valyl-tRNA(val) [cytosol] + 0.0496032 prot_P13497 [extracellular] -> 801 ADP [cytosol] + apoA1 [cytosol] + 801 Pi [cytosol] + 23 tRNA(ala) [cytosol] + 17 tRNA(arg) [cytosol] + 5 tRNA(asn) [cytosol] + 16 tRNA(asp) [cytosol] + 19 tRNA(gln) [cytosol] + 30 tRNA(glu) [cytosol] + 11 tRNA(gly) [cytosol] + 6 tRNA(his) [cytosol] + 41 tRNA(leu) [cytosol] + 22 tRNA(lys) [cytosol] + 4 tRNA(met) [cytosol] + 8 tRNA(phe) [cytosol] + 10 tRNA(pro) [cytosol] + 16 tRNA(ser) [cytosol] + 12 tRNA(thr) [cytosol] + 5 tRNA(trp) [cytosol] + 7 tRNA(tyr) [cytosol] + 15 tRNA(val) [cytosol] | several | - | BMP1 | -

Genes: MGAT4A, MGAT4B, MGAT4C, BMP1

Subsystem: Protein assembly